Recon (CompBtBs/COBRAxy): Aminosugar metabolism
Organism: an organism or community that the file does not name
32 reactions and 31 genes.

1. N-Acetylgalactosamine Kinase (ACGALK), EC 2.7.1.157, 2.7.1.162
   ATP + N-Acetyl-D-Galactosamine -> H+ + ADP + N-Acetyl-D-Galactosamine 1-Phosphate  (cytosol)

2. UDP-N-Acetylgalactosamine Diphosphorylase (UAGALDP), EC 2.7.7.83
   H+ + N-Acetyl-D-Galactosamine 1-Phosphate + Uridine-5'-TrIphosphate -> Diphosphate + Uridine-5'-Diphosphate-N-Acetyl-D-Galactosamine  (cytosol)

3. UDP-N-Acetylglucosamine 4-Epimerase (UAG4E), EC 5.1.3.7
   Uridine-5'-Diphosphate-N-Acetyl-Alpha-D-Glucosamine <-> Uridine-5'-Diphosphate-N-Acetyl-D-Galactosamine  (cytosol)
   Genes: G_2582__46__1 or G_2582__46__1

4. N-Acetylgalactosamine Kinase (ITP) (ACGALK2)
   N-Acetyl-D-Galactosamine + Iinosine-5'-Triphosphate -> H+ + N-Acetyl-D-Galactosamine 1-Phosphate + Inosine-5'-Diphosphate  (cytosol)

5. N-Acetylneuraminate 9-Phosphate Pyruvate-Lyase (Pyruvate-Phosphorylating) (ACNAM9PL2), EC 2.5.1.56
   H2O + Phosphoenolpyruvate + D-Mannose 6-Phosphate -> Orthophosphate + 2-Keto-3-Deoxy-D-Glycero-D-Galactononic Acid 9-Phosphate  (cytosol)
   Genes: G_54187__46__1
   Evidence: PMID 10749855
   Note: EC-2.5.1.56 NCD

6. 2-Keto-3Deoxy-D-Glycero-D-Galactononic Acid Phosphohydrolase (KDNH)
   H2O + 2-Keto-3-Deoxy-D-Glycero-D-Galactononic Acid 9-Phosphate -> Orthophosphate + 2-Keto-3-Deoxy-D-Glycero-D-Galactononic Acid  (cytosol)

7. Chitinase (CHTNASE), EC 3.2.1.14
   2 H2O + Chitin -> 3 N-Acetyl-D-Glucosamine  (cytosol)
   Genes: G_27159__46__1 or G_54682__46__1 or G_1118__46__1
   Evidence: PMID 11085997

8. N-Acetylglucosamine Kinase (ACGAMK), EC 2.7.1.59
   ATP + N-Acetyl-D-Glucosamine -> H+ + ADP + N-Acetyl-D-Glucosamine 6-Phosphate  (cytosol)
   Genes: G_55577__46__1
   Evidence: PMID 10824116

9. Phosphoacetylglucosamine Mutase (ACGAMPM), EC 5.4.2.3
   N-Acetyl-D-Glucosamine 6-Phosphate <-> N-Acetyl-D-Glucosamine 1-Phosphate  (cytosol)
   Genes: G_5238__46__1
   Evidence: PMID 11004509

10. UDP-N-Acetylglucosamine Diphosphorylase (UAGDP), EC 2.7.7.23
   H+ + N-Acetyl-D-Glucosamine 1-Phosphate + Uridine-5'-TrIphosphate -> Diphosphate + Uridine-5'-Diphosphate-N-Acetyl-Alpha-D-Glucosamine  (cytosol)
   Genes: G_6675__46__1 or G_91373__46__1
   Evidence: PMID 9603950

11. UDP-N-Acetyl-D-Glucosamine 2-Epimerase (Hydrolysis) (UAG2EMAi), EC 5.1.3.14
   H2O + Uridine-5'-Diphosphate-N-Acetyl-Alpha-D-Glucosamine -> H+ + Uridine Diphosphate + N-Acetyl-D-Mannosamine  (cytosol)
   Genes: G_10020__46__1
   Evidence: PMID 10330343, 10431835

12. N-Acetylneuraminate Lyase (Reversible) (ACNMLr), EC 4.1.3.3
   N-Acetylneuraminate <-> Pyruvate + N-Acetyl-D-Mannosamine  (cytosol)

13. N-Acetyl-D-Mannosamine Kinase (AMANK), EC 2.7.1.60
   ATP + N-Acetyl-D-Mannosamine -> H+ + ADP + N-Acetyl-D-Mannosamine 6-Phosphate  (cytosol)
   Genes: G_10020__46__1 or G_55577__46__1
   Evidence: PMID 10330343, 10431835, 11308027
   Note: JLR - Kegg R02705

14. N-Acetylneuraminate 9-Phosphate Pyruvate-Lyase (Pyruvate-Phosphorylating) (ACNAM9PL), EC 2.5.1.56
   H2O + N-Acetyl-D-Mannosamine 6-Phosphate + Phosphoenolpyruvate -> Orthophosphate + N-Acetylneuraminate 9-Phosphate  (cytosol)
   Genes: G_54187__46__1
   Evidence: PMID 10749855
   Note: EC-2.5.1.56 NCD

15. N-Acetylneuraminate 9-Phosphate Phosphohydrolase (ACNAMPH), EC 3.1.3.29
   H2O + N-Acetylneuraminate 9-Phosphate -> Orthophosphate + N-Acetylneuraminate  (cytosol)
   Genes: G_140838__46__1 or G_54__46__1 or G_51205__46__1

16. CMP Sialic Acid Synthase (CMPSAS), EC 2.7.7.43
   N-Acetylneuraminate + Cytidine-5'-Triphosphate -> Diphosphate + Cytidine-5'-Monophosphate-N-Acetyl-Beta-Neuraminate  (cytosol)
   Genes: G_55907__46__1
   Evidence: PMID 9689047

17. N-Acetylglucosamine 2-Epimerase (ACGAM2E), EC 5.1.3.8
   N-Acetyl-D-Glucosamine <-> N-Acetyl-D-Mannosamine  (cytosol)
   Genes: G_5973__46__1
   Evidence: PMID 12499362

18. N-Acetylglucosamine-6-Phosphate Deacetylase (AGDC), EC 3.5.1.25
   H2O + N-Acetyl-D-Glucosamine 6-Phosphate -> D-Glucosamine-6-Phosphate + Acetate  (cytosol)
   Genes: G_51005__46__1
   Note: acetylglucosamine phosphate deacetylase; acetylaminodeoxyglucosephosphate acetylhydrolase; 2-acetamido-2-deoxy-D-glucose-6-phosphate amidohydrolase

19. N-Acetylglucosamine-6-Phosphate Synthase (ACGAM6PSi), EC 2.3.1.4
   Acetyl Coenzyme A + D-Glucosamine-6-Phosphate -> H+ + CoA + N-Acetyl-D-Glucosamine 6-Phosphate  (cytosol)
   Genes: G_64841__46__1

20. Glucosamine-6-Phosphate Deaminase (G6PDA), EC 3.5.99.6
   H2O + D-Glucosamine-6-Phosphate -> Ammonium + D-Fructose 6-Phosphate  (cytosol)
   Genes: G_132789__46__1 or G_10007__46__1
   Evidence: PMID 9714720
   Note: Previously EC 5.3.1.10

21. Glutamine-Fructose-6-Phosphate Transaminase (GF6PTA), EC 2.6.1.16
   L-Glutamine + D-Fructose 6-Phosphate -> L-Glutamate + D-Glucosamine-6-Phosphate  (cytosol)
   Genes: G_2673__46__1 or G_9945__46__1
   Evidence: PMID 10198162, 11842094, 1460020

22. Chitinase, Extracellular (CHTNASEe), EC 3.2.1.14
   2 H2O + Chitin -> 3 N-Acetyl-D-Glucosamine  (extracellular space)
   Genes: G_27159__46__1
   Evidence: PMID 11085997

23. CMP Sialic Acid Synthase, Nuclear (CMPSASn), EC 2.7.7.43
   N-Acetylneuraminate + Cytidine-5'-Triphosphate -> Cytidine-5'-Monophosphate-N-Acetyl-Beta-Neuraminate + Diphosphate  (nucleus)
   Genes: G_55907__46__1
   Evidence: PMID 9689047

24. Hexokinase (D-Glucosamine:ATP) (HEX10), EC 2.7.1.1
   ATP + D-Glucosamine -> H+ + ADP + D-Glucosamine-6-Phosphate  (cytosol)
   Genes: G_2645__46__1 or G_3099__46__1 or G_3098__46__3 or G_2645__46__1 or G_80201__46__1 or G_3098__46__3 or G_2645__46__1 or G_3098__46__3 or G_3098__46__3 or G_3101__46__1 or G_3098__46__3
   Note: D-Glucose, D-mannose, D-fructose, sorbitol and D-glucosamine can act as acceptors; ITP and dATP can act as donors. The liver isoenzyme has sometimes been called glucokinase.

25. UDP-N-Acetyl-D-Glucosamine 2-Epimerase (r0113), EC 5.1.3.14
   H2O + Uridine-5'-Diphosphate-N-Acetyl-Alpha-D-Glucosamine -> H+ + Uridine Diphosphate + N-Acetyl-D-Mannosamine  (endoplasmic reticulum)
   Genes: G_10020__46__1
   Evidence: PMID 10431835, 15748884, 3740419, 4337336, 5063602, 5417402, 9305887, 9305888

26. Hexokinase (r0363), EC 2.7.1.1
   Iinosine-5'-Triphosphate + D-Glucosamine -> H+ + Inosine-5'-Diphosphate + D-Glucosamine-6-Phosphate  (cytosol)
   Genes: G_3098__46__3 or G_3099__46__1 or G_3101__46__1
   Evidence: PMID 16906315, 7061426, 7150652, 8717435

27. Hexokinase (r0364), EC 2.7.1.1
   Deoxyadenosine Triphosphate + D-Glucosamine -> H+ + D-Glucosamine-6-Phosphate + Deoxyadenosine Diphosphate  (cytosol)
   Genes: G_3098__46__3 or G_3099__46__1 or G_3101__46__1
   Evidence: PMID 16906315, 7061426, 7150652, 8717435

28. GDP-L-Fucose:NADP+ 4-Oxidoreductase (3, 5-Epimerizing) (r0782), EC 1.1.1.271
   H+ + NADH + Guanosine-5'-Diphosphate-4-Dehydro-6-Deoxy-Alpha-D-Mannose -> NAD+ + Guanosine-5'-Diphosphate-L-Fucose  (cytosol)
   Genes: G_7264__46__1
   Evidence: PMID 10410995, 2428310, 9603974

29. Chitinase (r1374)
   H2O + 2 Chitin -> 3 Chitobiose  (extracellular space)
   Genes: G_1118__46__1 or G_27159__46__1
   Evidence: PMID 17267599

30. Transport Reaction (r1375)
   Chitobiose [extracellular space] -> Chitobiose [lysosome]
   Evidence: PMID 17267599

31. Beta-N-Acetylhexosaminidase (r0013), EC 3.2.1.52
   H2O + Chitobiose -> 2 N-Acetyl-D-Glucosamine  (lysosome)
   Genes: G_3074__46__1 and G_10724__46__1 and G_3073__46__1
   Evidence: PMID 10481922, 2423070, 6219664, 758959

32. UDP-D-Glucuronate Carboxy-Lyase (UDP-D-Xylose-Forming) (HMR_4124), EC 4.1.1.35
   H+ + Uridine-5'-Diphosphate-Glucuronate -> CO2 + Uridine-5'-Diphosphate-Alpha-D-Xylose  (endoplasmic reticulum)
   Genes: G_80146__46__1
   Evidence: PMID 11877387
   KEGG R01384

Genes: G_64841__46__1, G_55577__46__1, G_5238__46__1, G_54187__46__1, G_140838__46__1, G_54__46__1, G_51205__46__1, G_27159__46__1, G_54682__46__1, G_1118__46__1, G_55907__46__1, G_2645__46__1, G_3099__46__1, G_3098__46__3, G_80201__46__1, G_3101__46__1, G_10020__46__1, G_3074__46__1, G_10724__46__1, G_3073__46__1, G_7264__46__1, G_2673__46__1, G_9945__46__1, G_2582__46__1, G_6675__46__1, G_91373__46__1, G_51005__46__1, G_132789__46__1, G_10007__46__1, G_5973__46__1, G_80146__46__1